Terpenoid backbone biosynthesis in Paenibacillus sp HGF7
Subsystem of AGORA2 Paenibacillus sp HGF7, a genome-scale metabolic model of Paenibacillus sp HGF7, version 2.01. It holds 14 reactions and 11 genes.
Reactions are grouped by the subsystem they have in other AGORA2 strains.

1. 1-deoxy-D-xylulose 5-phosphate synthase, EC 4.1.3.37
   Glyceraldehyde 3-phosphate + proton + Pyruvate => Carbon dioxide + 1-deoxy-D-xylulose 5-phosphate  (cytoplasm)
   Genes: HMPREF9413_RS17305

2. 1-deoxy-D-xylulose reductoisomerase, reversible, EC 1.1.1.267
   1-deoxy-D-xylulose 5-phosphate + proton + Nicotinamide adenine dinucleotide phosphate - reduced <=> 2-C-methyl-D-erythritol 4-phosphate + Nicotinamide adenine dinucleotide phosphate  (cytoplasm)
   Genes: HMPREF9413_RS26075

3. 2-C-methyl-D-erythritol 4-phosphate cytidylyltransferase, EC 2.7.7.60
   2-C-methyl-D-erythritol 4-phosphate + CTP + proton => 4-(cytidine 5-diphospho)-2-C-methyl-D-erythritol + Diphosphate  (cytoplasm)
   Genes: HMPREF9413_RS15465

4. 4-(cytidine 5-diphospho)-2-C-methyl-D-erythritol kinase, EC 2.7.1.148
   4-(cytidine 5-diphospho)-2-C-methyl-D-erythritol + ATP => 2-phospho-4-(cytidine 5-diphospho)-2-C-methyl-D-erythritol + ADP + proton  (cytoplasm)
   Genes: HMPREF9413_RS02895

5. 2-C-methyl-D-erythritol 2,4-cyclodiphosphate synthase, EC 4.6.1.12
   2-phospho-4-(cytidine 5-diphospho)-2-C-methyl-D-erythritol => 2-C-methyl-D-erythritol 2,4-cyclodiphosphate + CMP  (cytoplasm)
   Genes: HMPREF9413_RS15460

6. 2C-methyl-D-erythritol 2,4 cyclodiphosphate dehydratase, EC 1.17.7.1
   2-C-methyl-D-erythritol 2,4-cyclodiphosphate + Nicotinamide adenine dinucleotide - reduced => 1-hydroxy-2-methyl-2-(E)-butenyl 4-diphosphate + Water + Nicotinamide adenine dinucleotide  (cytoplasm)
   Genes: HMPREF9413_RS14090

7. 1-hydroxy-2-methyl-2-(E)-butenyl 4-diphosphate reductase (dmpp), EC 1.17.1.2
   1-hydroxy-2-methyl-2-(E)-butenyl 4-diphosphate + proton + Nicotinamide adenine dinucleotide - reduced => Dimethylallyl diphosphate + Water + Nicotinamide adenine dinucleotide  (cytoplasm)
   Genes: HMPREF9413_RS23180

8. 4-hydroxy-3-methylbut-2-enyl diphosphate reductase (NADP), reversible, EC 1.17.1.2
   1-hydroxy-2-methyl-2-(E)-butenyl 4-diphosphate + proton + Nicotinamide adenine dinucleotide phosphate - reduced <=> Dimethylallyl diphosphate + Water + Nicotinamide adenine dinucleotide phosphate  (cytoplasm)
   Genes: HMPREF9413_RS23180

9. 1-hydroxy-2-methyl-2-(E)-butenyl 4-diphosphate reductase (ipdp), EC 1.17.1.2
   1-hydroxy-2-methyl-2-(E)-butenyl 4-diphosphate + proton + Nicotinamide adenine dinucleotide - reduced => Water + Isopentenyl diphosphate + Nicotinamide adenine dinucleotide  (cytoplasm)
   Genes: HMPREF9413_RS23180

10. geranylgeranyltranstransferase, EC 2.5.1.81
   2-trans,6-trans,10-trans-geranylgeranyl diphosphate(3-) + Isopentenyl diphosphate => all-trans-Pentaprenyl diphosphate + Diphosphate  (cytoplasm)
   Genes: HMPREF9413_RS15710 or HMPREF9413_RS24770 or HMPREF9413_RS03395 or HMPREF9413_RS03420

11. trans-pentaprenyltranstransferase, EC 2.5.1.90
   Isopentenyl diphosphate + all-trans-Pentaprenyl diphosphate => all-trans-Hexaprenyl diphosphate + Diphosphate  (cytoplasm)
   Genes: HMPREF9413_RS15710 or HMPREF9413_RS24770 or HMPREF9413_RS03395 or HMPREF9413_RS03420

12. trans-hexaprenyltranstransferase, EC 2.5.1.30
   all-trans-Hexaprenyl diphosphate + Isopentenyl diphosphate => all-trans-Heptaprenyl diphosphate + Diphosphate  (cytoplasm)
   Genes: HMPREF9413_RS24770 or HMPREF9413_RS15710 or (HMPREF9413_RS03420 and HMPREF9413_RS03395)

13. all-trans-Heptaprenyltransferase, EC 2.5.1.90
   all-trans-Heptaprenyl diphosphate + Isopentenyl diphosphate => all-trans-Octaprenyl diphosphate + Diphosphate  (cytoplasm)
   Genes: HMPREF9413_RS24770 or HMPREF9413_RS15710

14. isopentenyl-diphosphateNAD(P)+ oxidoreductase, EC 1.17.1.2
   1-hydroxy-2-methyl-2-(E)-butenyl 4-diphosphate + proton + Nicotinamide adenine dinucleotide phosphate - reduced => Water + Isopentenyl diphosphate + Nicotinamide adenine dinucleotide phosphate  (cytoplasm)
   Genes: HMPREF9413_RS23180

Genes: HMPREF9413_RS02895, HMPREF9413_RS23180, HMPREF9413_RS26075, HMPREF9413_RS17305, HMPREF9413_RS15710, HMPREF9413_RS24770, HMPREF9413_RS03395, HMPREF9413_RS03420, HMPREF9413_RS14090, HMPREF9413_RS15460, HMPREF9413_RS15465